Generated by homology with MetaCyc database (JunGeng/Microbiota-D3): ppGpp biosynthesis
Organism: an organism or community that the file does not name
4 reactions and 2 genes.

1. guanosine 3'-diphosphate 5'-triphosphate 3'-diphosphatase, EC 3.1.7.2
   pppGpp + H2O -> GTP + diphosphate + H+  (system)
   Genes: WP_081446337.1
   Evidence: PMID 365225

2. GDP diphosphokinase;GDP pyrophosphokinase, EC 2.7.6.5
   ATP + GDP -> AMP + ppGpp  (system)
   Genes: WP_081446337.1

3. guanosine-3',5'-bis(diphosphate) 3'-diphosphatase, EC 3.1.7.2
   ppGpp + H2O -> GDP + diphosphate + H+  (system)
   Genes: WP_081446337.1

4. GDP kinase, EC 2.7.4.6
   ATP + GDP -> ADP + GTP  (system)
   Genes: WP_003528804.1